Path2Models BMID000000142638: Carotenoid biosynthesis
Organism: Mycobacterium tuberculosis (strain CCDC5079)
3 reactions and 1 gene.
The model assigns no subsystems; reactions are grouped by the KEGG pathway of their KEGG reaction, so a group may be only a fragment of its pathway. Arrows are two-way because the pipeline did not curate directions.

- 2 Geranylgeranyl diphosphate ⇌ diphosphate(3-) + (1R,2R,3R)-prephytoene diphosphate in the intracellular. Geranylgeranyl-diphosphate:geranylgeranyl-diphosphate geranylgeranyltransferase (EC 2.5.1.32, 2.5.1.99), encoded by CCDC5079_3144. KEGG R02065.
- diphosphate(3-) + 15-cis-phytoene ⇌ (1R,2R,3R)-prephytoene diphosphate in the intracellular. prephytoene diphosphate:geranylgeranyl-diphosphate geranylgeranyltransferase (EC 2.5.1.32), encoded by CCDC5079_3144. KEGG R04218.
- diphosphate(3-) + all-trans-phytoene ⇌ (1R,2R,3R)-prephytoene diphosphate in the intracellular. prephytoene diphosphate:geranylgeranyl-diphosphate geranylgeranyltransferase (EC 2.5.1.32, 2.5.1.99), encoded by CCDC5079_3144. KEGG R07270.